Cardiolipin Biosynthesis CL(22:5(7Z,10Z,13Z,16Z,19Z)/16:1(9Z)/14:0/22:6(4Z,7Z,10Z,13Z,16Z,19Z)) (SMP0236935)

Organism: Homo sapiens
Category: Metabolite Pathway / Metabolic

Description:
Cardiolipin (CL) is an important component of the inner mitochondrial membrane where it constitutes about 20% of the total lipid composition. It is essential for the optimal function of numerous enzymes that are involved in mitochondrial energy metabolism (Wikipedia). Cardiolipin biosynthesis occurs mainly in the mitochondria, but there also exists an alternative synthesis route for CDP-diacylglycerol that takes place in the endoplasmic reticulum. This second route may supplement this pathway. All membrane-localized enzymes are coloured dark green in the image. First, dihydroxyacetone phosphate (or glycerone phosphate) from glycolysis is used by the cytosolic enzyme glycerol-3-phosphate dehydrogenase [NAD(+)] to synthesize sn-glycerol 3-phosphate. Second, the mitochondrial outer membrane enzyme glycerol-3-phosphate acyltransferase esterifies an acyl-group to the sn-1 position of sn-glycerol 3-phosphate to form 1-acyl-sn-glycerol 3-phosphate (lysophosphatidic acid or LPA). Third, the enzyme 1-acyl-sn-glycerol-3-phosphate acyltransferase converts LPA into phosphatidic acid (PA or 1,2-diacyl-sn-glycerol 3-phosphate) by esterifying an acyl-group to the sn-2 position of the glycerol backbone. PA is then transferred to the inner mitochondrial membrane to continue cardiolipin synthesis. Fourth, magnesium-dependent phosphatidate cytidylyltransferase catalyzes the conversion of PA into CDP-diacylglycerol. Fifth, CDP-diacylglycerol--glycerol-3-phosphate 3-phosphatidyltransferase synthesizes phosphatidylglycerophosphate (PGP). Sixth, phosphatidylglycerophosphatase and protein-tyrosine phosphatase dephosphorylates PGP to form phosphatidylglycerol (PG). Last, cardiolipin synthase catalyzes the synthesis of cardiolipin by transferring a phosphatidyl group from a second CDP-diacylglycerol to PG. It requires a divalent metal cation cofactor.

Reactions among these elements:
1. Dihydroxyacetone phosphate + NADH => Glycerol 3-phosphate + NAD; catalysed by Glycerol-3-phosphate dehydrogenase [NAD(+)], cytoplasmic (GPD1)
2. Clupanodonoyl-CoA + Glycerol 3-phosphate => Coenzyme A + LysoPA(22:5(7Z,10Z,13Z,16Z,19Z)/0:0); catalysed by Glycerol-3-phosphate acyltransferase (GPAM)
3. LysoPA(22:5(7Z,10Z,13Z,16Z,19Z)/0:0) + Palmitoleyl-CoA => PA(22:5(7Z,10Z,13Z,16Z,19Z)/16:1(9Z)) + Coenzyme A; catalysed by 1-Acyl-sn-glycerol-3-phosphate acyltransferase epsilon (AGPAT5)
4. Cytidine triphosphate + PA(22:5(7Z,10Z,13Z,16Z,19Z)/16:1(9Z)) => Pyrophosphate + CDP-DG(22:5(7Z,10Z,13Z,16Z,19Z)/16:1(9Z)); catalysed by Phosphatidate cytidylyltransferase 2 (CDS2)
5. CDP-DG(22:5(7Z,10Z,13Z,16Z,19Z)/16:1(9Z)) + Glycerol 3-phosphate => PGP(22:5(7Z,10Z,13Z,16Z,19Z)/16:1(9Z)) + Cytidine monophosphate; catalysed by CDP-diacylglycerol--glycerol-3-phosphate 3-phosphatidyltransferase, mitochondrial (PGS1)

Proteins:
Glycerol-3-phosphate dehydrogenase [NAD(+)], cytoplasmic (GPD1, P21695); 1-Acyl-sn-glycerol-3-phosphate acyltransferase epsilon (AGPAT5, Q9NUQ2); Phosphatidate cytidylyltransferase 2 (CDS2, O95674); CDP-diacylglycerol--glycerol-3-phosphate 3-phosphatidyltransferase, mitochondrial (PGS1, Q32NB8); Phosphatidylglycerophosphatase and protein-tyrosine phosphatase 1 (PTPMT1, Q8WUK0); Cardiolipin synthase (CRLS1, Q9UJA2); Glycerol-3-phosphate acyltransferase

Genes in the diagram:
GPAM

Metabolites:
CDP-DG(22:5(7Z,10Z,13Z,16Z,19Z)/16:1(9Z)); Clupanodonoyl-CoA; Coenzyme A; Cytidine monophosphate; Cytidine triphosphate; Dihydroxyacetone phosphate; Glycerol 3-phosphate; Hydrogen Ion; LysoPA(22:5(7Z,10Z,13Z,16Z,19Z)/0:0); NAD; NADH; PA(22:5(7Z,10Z,13Z,16Z,19Z)/16:1(9Z)); Palmitoleyl-CoA; PG(16:0/16:0); PGP(22:5(7Z,10Z,13Z,16Z,19Z)/16:1(9Z)); Phosphate; Pyrophosphate; Water

References:
PMID 16678169, PMID 21173190, PMID 22409430, PMID 16460752, PMID 24549054, PMID 7772607, PMID 14702039, PMID 17974005